One subsystem of RPal_CGA009_base (Unsaif/metabolic_modelling_advancements), a genome-scale metabolic model of an organism or community that the file does not name: 131 reactions and 87 genes.
The model file names no subsystems; reactions are grouped by the subsystem or pathway that their identifiers have in BiGG, VMH, KEGG or MetaCyc, so a group may be only a fragment of its pathway.

1. 2-Acyl-sn-glycero-3-phosphoglycerol (n-C12:0) transporter via facilitated diffusion (periplasm)
   2-Acyl-sn-glycero-3-phosphoglycerol (n-C12:0) [periplasm] => 2-Acyl-sn-glycero-3-phosphoglycerol (n-C12:0) [cytosol]

2. 2-Acyl-sn-glycero-3-phosphoglycerol (n-C14:0) transporter via facilitated diffusion (periplasm)
   2-Acyl-sn-glycero-3-phosphoglycerol (n-C14:0) [periplasm] => 2-Acyl-sn-glycero-3-phosphoglycerol (n-C14:0) [cytosol]

3. 2-Acyl-sn-glycero-3-phosphoglycerol (n-C14:1) transporter via facilitated diffusion (periplasm)
   2-Acyl-sn-glycero-3-phosphoglycerol (n-C14:1) [periplasm] => 2-Acyl-sn-glycero-3-phosphoglycerol (n-C14:1) [cytosol]

4. 2-Acyl-sn-glycero-3-phosphoglycerol (n-C16:0) transporter via facilitated diffusion (periplasm)
   2-Acyl-sn-glycero-3-phosphoglycerol (n-C16:0) [periplasm] => 2-Acyl-sn-glycero-3-phosphoglycerol (n-C16:0) [cytosol]

5. 2-Acyl-sn-glycero-3-phosphoglycerol (n-C16:1) transporter via facilitated diffusion (periplasm)
   2-Acyl-sn-glycero-3-phosphoglycerol (n-C16:1) [periplasm] => 2-Acyl-sn-glycero-3-phosphoglycerol (n-C16:1) [cytosol]

6. 2-Acyl-sn-glycero-3-phosphoglycerol (n-C18:0) transporter via facilitated diffusion (periplasm)
   2-Acyl-sn-glycero-3-phosphoglycerol (n-C18:0) [periplasm] => 2-Acyl-sn-glycero-3-phosphoglycerol (n-C18:0) [cytosol]

7. 2-Acyl-sn-glycero-3-phosphoglycerol (n-C18:1) transporter via facilitated diffusion (periplasm)
   2-Acyl-sn-glycero-3-phosphoglycerol (n-C18:1) [periplasm] => 2-Acyl-sn-glycero-3-phosphoglycerol (n-C18:1) [cytosol]

8. 2DHGLCNkt tpp
   H+ [periplasm] + 2-Dehydro-D-gluconate [periplasm] => H+ [cytosol] + 2-Dehydro-D-gluconate [cytosol]

9. 3,4DHBZ1t LPAREN pp RPAREN
   H+ [periplasm] + 3,4-Dihydroxybenzoate [periplasm] <=> H+ [cytosol] + 3,4-Dihydroxybenzoate [cytosol]

10. Na+/Isovalerate symport (periplasm)
   Sodium [periplasm] + 3-Methylbutanoic acid [periplasm] => Sodium [cytosol] + 3-Methylbutanoic acid [cytosol]

11. 4 hydroxyphenylacetate transport in via proton symport periplasm
   H+ [periplasm] + 4-Hydroxyphenylacetate [periplasm] => H+ [cytosol] + 4-Hydroxyphenylacetate [cytosol]
   Genes: WP_011156263.1

12. Acetate reversible transport via proton symport (periplasm)
   Acetate [periplasm] + H+ [periplasm] <=> Acetate [cytosol] + H+ [cytosol]
   Genes: WP_011157998.1

13. D-alanyl-D-alanine (DalaDala) transport via ABC system (periplasm)
   ATP [cytosol] + H2O [cytosol] + D-Alanyl-D-alanine [periplasm] => ADP [cytosol] + D-Alanyl-D-alanine [cytosol] + H+ [cytosol] + Phosphate [cytosol]
   Genes: (WP_011155672.1 and WP_011156258.1 and WP_011157011.1 and WP_011157880.1) or (WP_011155672.1 and WP_011156258.1 and WP_011157008.1 and WP_011157011.1 and WP_011157880.1) or (WP_011155672.1 and WP_011156258.1 and WP_011157008.1 and WP_011157011.1 and WP_011158196.1) or (WP_011155672.1 and WP_011157008.1 and WP_011158196.1 and WP_042440657.1 and WP_042441455.1)

14. L-arginine transport via ABC system (periplasm), EC 3.6.3.21
   ATP [cytosol] + H2O [cytosol] + L-Arginine [periplasm] => ADP [cytosol] + L-Arginine [cytosol] + H+ [cytosol] + Phosphate [cytosol]
   Genes: WP_011158110.1 and WP_011158111.1 and WP_011158113.1 and WP_011158180.1

15. Arginine/agmatine antiport (periplasm)
   Agmatine [cytosol] + L-Arginine [periplasm] <=> L-Arginine [cytosol] + Agmatine [periplasm]

16. Arsenite transporter via sodium antiport (periplasm)
   Arsenite [cytosol] + Sodium [periplasm] => Sodium [cytosol] + Arsenite [periplasm]
   Genes: WP_042441211.1

17. Arsenite efflux via ATP hydrolysis (periplasm), EC 3.6.3.16
   Arsenite [cytosol] + ATP [cytosol] + H2O [cytosol] => ADP [cytosol] + H+ [cytosol] + Phosphate [cytosol] + Arsenite [periplasm]
   Genes: WP_011157811.1

18. L-aspartate transport via ABC system (periplasm), EC 3.6.3.21
   ATP [cytosol] + H2O [cytosol] + L-Aspartate [periplasm] => ADP [cytosol] + L-Aspartate [cytosol] + H+ [cytosol] + Phosphate [cytosol]
   Genes: WP_011158110.1 and WP_011158111.1 and WP_011158113.1 and WP_011158180.1

19. Aspartate transport via proton symport (2 H) (periplasm)
   L-Aspartate [periplasm] + 2 H+ [periplasm] => L-Aspartate [cytosol] + 2 H+ [cytosol]
   Genes: WP_011157998.1

20. Butanesulfonate transport via ABC system (periplasm)
   ATP [cytosol] + H2O [cytosol] + Butanesulfonate [periplasm] => ADP [cytosol] + Butanesulfonate [cytosol] + H+ [cytosol] + Phosphate [cytosol]
   Genes: (WP_011158160.1 and WP_011158161.1 and WP_011158163.1) or (WP_011158160.1 and WP_011158161.1 and WP_011158168.1)

21. Benzoate transport in via proton symport (periplasm)
   H+ [periplasm] + Benzoate [periplasm] => H+ [cytosol] + Benzoate [cytosol]
   Genes: WP_011157998.1

22. Calcium transport via ABC system (periplasm), EC 3.6.3.8
   ATP [cytosol] + H2O [cytosol] + Calcium [periplasm] => ADP [cytosol] + Calcium [cytosol] + H+ [cytosol] + Phosphate [cytosol]
   Genes: WP_011156823.1

23. Catechol transport via diffusion   periplasm
   Catechol [periplasm] <=> Catechol [cytosol]

24. L-Cysteinylglycine (Cys-Gly) transport via ABC system (periplasm)
   ATP [cytosol] + H2O [cytosol] + Cys-Gly [periplasm] => ADP [cytosol] + Cys-Gly [cytosol] + H+ [cytosol] + Phosphate [cytosol]
   Genes: (WP_011155672.1 and WP_011156258.1 and WP_011157011.1 and WP_011157880.1) or (WP_011155672.1 and WP_011156258.1 and WP_011157008.1 and WP_011157011.1 and WP_011157880.1) or (WP_011155672.1 and WP_011156258.1 and WP_011157008.1 and WP_011157011.1 and WP_011158196.1) or (WP_011155672.1 and WP_011157008.1 and WP_011158196.1 and WP_042440657.1 and WP_042441455.1)

25. CO2 transporter via diffusion (periplasm)
   CO2 [periplasm] <=> CO2 [cytosol]
   Genes: none (spontaneous)

26. Conyferyl alcohol transport via diffusion   periplasm
   Coniferol [periplasm] <=> Coniferol [cytosol]

27. L-carnitine outward transport (H+ antiport)
   L-Carnitine [periplasm] + H+ [periplasm] <=> L-Carnitine [cytosol] + H+ [cytosol]
   Genes: WP_011156602.1

28. L-cysteine export via facilitated transport
   L-Cysteine [cytosol] => L-Cysteine [periplasm]
   Genes: WP_011157589.1 or WP_011158525.1 or WP_042441294.1

29. D-alanine transport in via proton symport (periplasm)
   D-Alanine [periplasm] + H+ [periplasm] => D-Alanine [cytosol] + H+ [cytosol]

30. Deoxyguanosine transport in via proton symport (periplasm)
   Deoxyguanosine [periplasm] + H+ [periplasm] => Deoxyguanosine [cytosol] + H+ [cytosol]

31. D-lactate transport via proton symport (periplasm)
   H+ [periplasm] + D-Lactate [periplasm] <=> H+ [cytosol] + D-Lactate [cytosol]
   Genes: WP_011156700.1

32. Ethanesulfonate transport via ABC system (periplasm)
   ATP [cytosol] + H2O [cytosol] + Ethanesulfonate [periplasm] => ADP [cytosol] + Ethanesulfonate [cytosol] + H+ [cytosol] + Phosphate [cytosol]
   Genes: (WP_011158158.1 and WP_011158160.1 and WP_011158161.1) or (WP_011158160.1 and WP_011158161.1 and WP_011158163.1) or (WP_011158160.1 and WP_011158161.1 and WP_011158168.1)

33. Ethanol reversible transport via diffusion (periplasm)
   Ethanol [periplasm] <=> Ethanol [cytosol]
   Genes: none (spontaneous)

34. Fatty-acid--CoA ligase (isobutanoate transport via vectoral Co-A coupling)
   ATP [cytosol] + CoA [cytosol] + H+ [periplasm] + Isobutyrate [periplasm] => AMP [cytosol] + H+ [cytosol] + Diphosphate [cytosol] + Isobutyryl-CoA [cytosol]

35. Enterochelin transport (secretion)
   Enterochelin [cytosol] + H+ [periplasm] => H+ [cytosol] + Enterochelin [periplasm]

36. Fumarate transport via proton symport (2 H) (periplasm)
   Fumarate [periplasm] + 2 H+ [periplasm] => Fumarate [cytosol] + 2 H+ [cytosol]
   Genes: WP_011157998.1

37. Sn-glycerol-3-phosphocholine transport via ABC system (periplasm)
   ATP [cytosol] + H2O [cytosol] + Sn-Glycero-3-phosphocholine [periplasm] => ADP [cytosol] + Sn-Glycero-3-phosphocholine [cytosol] + H+ [cytosol] + Phosphate [cytosol]
   Genes: WP_011155627.1 and WP_011155628.1 and WP_011159012.1 and WP_011160320.1

38. Sn-glycerol-3-phosphoethanolamine transport via ABC system (periplasm)
   ATP [cytosol] + H2O [cytosol] + Sn-Glycero-3-phosphoethanolamine [periplasm] => ADP [cytosol] + Sn-Glycero-3-phosphoethanolamine [cytosol] + H+ [cytosol] + Phosphate [cytosol]
   Genes: WP_011155627.1 and WP_011155628.1 and WP_011159012.1 and WP_011160320.1

39. Sn-glycerol-3-phosphoglycerol transport via ABC system (periplasm)
   ATP [cytosol] + H2O [cytosol] + Glycerophosphoglycerol [periplasm] => ADP [cytosol] + Glycerophosphoglycerol [cytosol] + H+ [cytosol] + Phosphate [cytosol]
   Genes: WP_011155627.1 and WP_011155628.1 and WP_011159012.1 and WP_011160320.1

40. Sn-glycerol-3-phosphoethanolamine transport via ABC system (periplasm)
   ATP [cytosol] + H2O [cytosol] + Sn-Glycero-3-phospho-1-inositol [periplasm] => ADP [cytosol] + Sn-Glycero-3-phospho-1-inositol [cytosol] + H+ [cytosol] + Phosphate [cytosol]
   Genes: WP_011155627.1 and WP_011155628.1 and WP_011159012.1 and WP_011160320.1

41. Sn-glycerol-3-phosphoserine transport via ABC system (periplasm)
   ATP [cytosol] + H2O [cytosol] + Glycerophosphoserine [periplasm] => ADP [cytosol] + Glycerophosphoserine [cytosol] + H+ [cytosol] + Phosphate [cytosol]
   Genes: WP_011155627.1 and WP_011155628.1 and WP_011159012.1 and WP_011160320.1

42. L-glutamate transport via ABC system (periplasm), EC 3.6.3.21
   ATP [cytosol] + H2O [cytosol] + L-Glutamate [periplasm] => ADP [cytosol] + L-Glutamate [cytosol] + H+ [cytosol] + Phosphate [cytosol]
   Genes: WP_011158110.1 and WP_011158111.1 and WP_011158113.1 and WP_011158180.1

43. Na+/glutamate symport (periplasm)
   L-Glutamate [periplasm] + Sodium [periplasm] => L-Glutamate [cytosol] + Sodium [cytosol]
   Genes: WP_011157815.1

44. Sn-Glycerol 2-phosphate transport via ABC system (periplasm)
   ATP [cytosol] + H2O [cytosol] + Glycerol 2-phosphate [periplasm] => ADP [cytosol] + Glycerol 2-phosphate [cytosol] + H+ [cytosol] + Phosphate [cytosol]
   Genes: WP_011155627.1 and WP_011155628.1 and WP_011159012.1 and WP_011160320.1

45. Sn-Glycerol 3-phosphate transport via ABC system (periplasm), EC 3.6.3.20
   ATP [cytosol] + H2O [cytosol] + Glycerol 3-phosphate [periplasm] => ADP [cytosol] + Glycerol 3-phosphate [cytosol] + H+ [cytosol] + Phosphate [cytosol]
   Genes: WP_011155627.1 and WP_011155628.1 and WP_011159012.1 and WP_011160320.1

46. Glycolate transport via proton symport, reversible (periplasm)
   Glycolate [periplasm] + H+ [periplasm] <=> Glycolate [cytosol] + H+ [cytosol]
   Genes: WP_011156700.1

47. Glycerol transport via channel (periplasm)
   Glycerol [cytosol] <=> Glycerol [periplasm]
   Genes: none (spontaneous)

48. Reduced glutathione via ABC system (periplasm)
   ATP [cytosol] + H2O [cytosol] + Reduced glutathione [periplasm] => ADP [cytosol] + Reduced glutathione [cytosol] + H+ [cytosol] + Phosphate [cytosol]
   Genes: (WP_011156780.1 and WP_011157009.1 and WP_011157011.1 and WP_011157883.1) or (WP_011156780.1 and WP_011157009.1 and WP_011157011.1 and WP_011159227.1)

49. H2O transport via diffusion (periplasm)
   H2O [periplasm] <=> H2O [cytosol]
   Genes: WP_011158035.1 (can also be spontaneous)

50. Hydrogen transport diffusion (periplasm)
   H2 [periplasm] <=> H2 [cytosol]
   Genes: none (spontaneous)

51. Hexanoate transport via proton symport, reversible (periplasm)
   H+ [periplasm] + Hexanoate (n-C6:0) [periplasm] <=> H+ [cytosol] + Hexanoate (n-C6:0) [cytosol]

52. L-histidine transport via ABC system (periplasm), EC 3.6.3.21
   ATP [cytosol] + H2O [cytosol] + L-Histidine [periplasm] => ADP [cytosol] + H+ [cytosol] + L-Histidine [cytosol] + Phosphate [cytosol]
   Genes: WP_011158110.1 and WP_011158111.1 and WP_011158113.1 and WP_011158180.1

53. L-histidine reversible transport via proton symport (periplasm)
   H+ [periplasm] + L-Histidine [periplasm] <=> H+ [cytosol] + L-Histidine [cytosol]

54. H+/K+ gastric/non-gastric P-ATPase and ABC ATPase (periplasm), EC 3.6.3.12
   ATP [cytosol] + H2O [cytosol] + Potassium [periplasm] => ADP [cytosol] + Potassium [cytosol] + Phosphate [cytosol] + H+ [periplasm]
   Genes: WP_011158550.1 and WP_011158551.1 and WP_011158552.1

55. L-isoleucine transport via ABC system (periplasm)
   ATP [cytosol] + H2O [cytosol] + L-Isoleucine [periplasm] => ADP [cytosol] + H+ [cytosol] + L-Isoleucine [cytosol] + Phosphate [cytosol]
   Genes: (WP_011158110.1 and WP_011158111.1 and WP_011158113.1 and WP_011158180.1) or (WP_011156799.1 and WP_011159259.1 and WP_011159345.1 and WP_011159346.1 and WP_011159347.1) or (WP_011156799.1 and WP_011159344.1 and WP_011159345.1 and WP_011159346.1 and WP_011159347.1) or (WP_011156799.1 and WP_011159345.1 and WP_011159346.1 and WP_011159347.1 and WP_011159570.1) or (WP_011159344.1 and WP_011159345.1 and WP_011159346.1 and WP_011159347.1 and WP_011159348.1) or (WP_011159344.1 and WP_011159345.1 and WP_011159346.1 and WP_011159347.1 and WP_011159569.1) or (WP_011159554.1 and WP_011159555.1 and WP_011159557.1 and WP_011159558.1 and WP_042441258.1)

56. Indole transport via proton symport, irreversible (periplasm)
   H+ [cytosol] + Indole [cytosol] => H+ [periplasm] + Indole [periplasm]
   Genes: WP_011157925.1 or (WP_011157925.1 and WP_011157926.1) or (WP_011157925.1 and WP_011157926.1 and WP_012496031.1)

57. Isethionate transport via ABC system (periplasm)
   ATP [cytosol] + H2O [cytosol] + Isethionic acid [periplasm] => ADP [cytosol] + H+ [cytosol] + Isethionic acid [cytosol] + Phosphate [cytosol]
   Genes: (WP_011158158.1 and WP_011158160.1 and WP_011158161.1) or (WP_011158160.1 and WP_011158161.1 and WP_011158163.1) or (WP_011158160.1 and WP_011158161.1 and WP_011158168.1)

58. KDO(2)-lipid IV A transport via ABC system (periplasm)
   ATP [cytosol] + H2O [cytosol] + KDO(2)-lipid IV(A) [cytosol] => ADP [cytosol] + H+ [cytosol] + Phosphate [cytosol] + KDO(2)-lipid IV(A) [periplasm]
   Genes: WP_011156454.1 or WP_011159527.1 or WP_085977334.1

59. L-leucine transport via ABC system (periplasm)
   ATP [cytosol] + H2O [cytosol] + L-Leucine [periplasm] => ADP [cytosol] + H+ [cytosol] + L-Leucine [cytosol] + Phosphate [cytosol]
   Genes: (WP_011158110.1 and WP_011158111.1 and WP_011158113.1 and WP_011158180.1) or (WP_011159344.1 and WP_011159345.1 and WP_011159346.1 and WP_011159347.1) or (WP_011156799.1 and WP_011159259.1 and WP_011159345.1 and WP_011159346.1 and WP_011159347.1) or (WP_011156799.1 and WP_011159344.1 and WP_011159345.1 and WP_011159346.1 and WP_011159347.1) or (WP_011156799.1 and WP_011159345.1 and WP_011159346.1 and WP_011159347.1 and WP_011159570.1) or (WP_011159344.1 and WP_011159345.1 and WP_011159346.1 and WP_011159347.1 and WP_011159348.1) or (WP_011159344.1 and WP_011159345.1 and WP_011159346.1 and WP_011159347.1 and WP_011159569.1) or (WP_011159554.1 and WP_011159555.1 and WP_011159557.1 and WP_011159558.1 and WP_042441258.1)

60. L-lactate reversible transport via proton symport (periplasm)
   H+ [periplasm] + L-Lactate [periplasm] <=> H+ [cytosol] + L-Lactate [cytosol]
   Genes: WP_011156700.1

61. L-lysine transport out via proton antiport (cytoplasm to periplasm)
   L-Lysine [cytosol] + H+ [periplasm] => H+ [cytosol] + L-Lysine [periplasm]
   Genes: WP_011156435.1

62. D-Malate transport via proton symport (2 H) (periplasm)
   2 H+ [periplasm] + D-Malate [periplasm] => 2 H+ [cytosol] + D-Malate [cytosol]
   Genes: WP_011157998.1

63. Malate transport via proton symport (2 H) (periplasm)
   2 H+ [periplasm] + L-Malate [periplasm] => 2 H+ [cytosol] + L-Malate [cytosol]
   Genes: WP_011157998.1

64. Methanol reversible transport via diffusion (periplasm)
   Methanol [periplasm] <=> Methanol [cytosol]
   Genes: none (spontaneous)

65. L-methionine transport via ABC system (periplasm)
   ATP [cytosol] + H2O [cytosol] + L-Methionine [periplasm] => ADP [cytosol] + H+ [cytosol] + L-Methionine [cytosol] + Phosphate [cytosol]
   Genes: (WP_011156990.1 and WP_042440895.1) or (WP_011156990.1 and WP_011156991.1 and WP_042440895.1) or (WP_011158110.1 and WP_011158111.1 and WP_011158113.1 and WP_011158180.1)

66. Methanesulfonate transport via ABC system (periplasm)
   ATP [cytosol] + H2O [cytosol] + Methanesulfonate [periplasm] => ADP [cytosol] + H+ [cytosol] + Methanesulfonate [cytosol] + Phosphate [cytosol]
   Genes: (WP_011158158.1 and WP_011158160.1 and WP_011158161.1) or (WP_011158160.1 and WP_011158161.1 and WP_011158163.1) or (WP_011158160.1 and WP_011158161.1 and WP_011158168.1)

67. Nitrogen exchange, diffusion (periplasm)
   Nitrogen [periplasm] <=> Nitrogen [cytosol]

68. Nitrate transport via ABC system (periplasm), EC 3.6.3.26
   ATP [cytosol] + H2O [cytosol] + Nitrate [periplasm] => ADP [cytosol] + H+ [cytosol] + Nitrate [cytosol] + Phosphate [cytosol]
   Genes: WP_011157667.1 and WP_011157669.1

69. Nitrate transport in via proton symport (periplasm)
   H+ [periplasm] + Nitrate [periplasm] => H+ [cytosol] + Nitrate [cytosol]
   Genes: WP_042441296.1

70. Oxaloacetate transport via proton symport 2 H  periplasm
   2 H+ [periplasm] + Oxaloacetate [periplasm] => 2 H+ [cytosol] + Oxaloacetate [cytosol]
   Genes: WP_011157998.1

71. Orotate transport via proton symport (2 H) (periplasm)
   2 H+ [periplasm] + Orotate [periplasm] => 2 H+ [cytosol] + Orotate [cytosol]
   Genes: WP_011157998.1

72. Oxalate:Formate antiporter (periplasm)
   Formate [cytosol] + Oxalate [periplasm] <=> Oxalate [cytosol] + Formate [periplasm]
   Genes: WP_011158805.1

73. Phosphatidate transport via ABC system (n-C12:0, periplasm)
   ATP [cytosol] + H2O [cytosol] + 1,2-didodecanoyl-sn-glycerol 3-phosphate [cytosol] => ADP [cytosol] + H+ [cytosol] + Phosphate [cytosol] + 1,2-didodecanoyl-sn-glycerol 3-phosphate [periplasm]
   Genes: WP_011156454.1 or WP_011159527.1 or WP_085977334.1

74. Phosphatidate transport via ABC system (n-C14:0, periplasm)
   ATP [cytosol] + H2O [cytosol] + 1,2-ditetradecanoyl-sn-glycerol 3-phosphate [cytosol] => ADP [cytosol] + H+ [cytosol] + Phosphate [cytosol] + 1,2-ditetradecanoyl-sn-glycerol 3-phosphate [periplasm]
   Genes: WP_011156454.1 or WP_011159527.1 or WP_085977334.1

75. Phosphatidate transport via ABC system (n-C14:1, periplasm)
   ATP [cytosol] + H2O [cytosol] + 1,2-ditetradec-7-enoyl-sn-glycerol 3-phosphate [cytosol] => ADP [cytosol] + H+ [cytosol] + Phosphate [cytosol] + 1,2-ditetradec-7-enoyl-sn-glycerol 3-phosphate [periplasm]
   Genes: WP_011156454.1 or WP_011159527.1 or WP_085977334.1

76. Phosphatidate transport via ABC system (n-C16:0, periplasm)
   ATP [cytosol] + H2O [cytosol] + 1,2-dihexadecanoyl-sn-glycerol 3-phosphate [cytosol] => ADP [cytosol] + H+ [cytosol] + Phosphate [cytosol] + 1,2-dihexadecanoyl-sn-glycerol 3-phosphate [periplasm]
   Genes: WP_011156454.1 or WP_011159527.1 or WP_085977334.1

77. Phosphatidate transport via ABC system (n-C16:1, periplasm)
   ATP [cytosol] + H2O [cytosol] + 1,2-dihexadec-9-enoyl-sn-glycerol 3-phosphate [cytosol] => ADP [cytosol] + H+ [cytosol] + Phosphate [cytosol] + 1,2-dihexadec-9-enoyl-sn-glycerol 3-phosphate [periplasm]
   Genes: WP_011156454.1 or WP_011159527.1 or WP_085977334.1

78. Phosphatidate transport via ABC system (n-C18:0, periplasm)
   ATP [cytosol] + H2O [cytosol] + 1,2-dioctadecanoyl-sn-glycerol 3-phosphate [cytosol] => ADP [cytosol] + H+ [cytosol] + Phosphate [cytosol] + 1,2-dioctadecanoyl-sn-glycerol 3-phosphate [periplasm]
   Genes: WP_011156454.1 or WP_011159527.1 or WP_085977334.1

79. Phosphatidate transport via ABC system (n-C18:1, periplasm)
   ATP [cytosol] + H2O [cytosol] + 1,2-dioctadec-11-enoyl-sn-glycerol 3-phosphate [cytosol] => ADP [cytosol] + H+ [cytosol] + Phosphate [cytosol] + 1,2-dioctadec-11-enoyl-sn-glycerol 3-phosphate [periplasm]
   Genes: WP_011156454.1 or WP_011159527.1 or WP_085977334.1

80. Phosphatidylethanolamine transport via ABC system (n-C12:0, periplasm)
   ATP [cytosol] + H2O [cytosol] + Phosphatidylethanolamine (didodecanoyl, n-C12:0) [cytosol] => ADP [cytosol] + H+ [cytosol] + Phosphate [cytosol] + Phosphatidylethanolamine (didodecanoyl, n-C12:0) [periplasm]
   Genes: WP_011156454.1 or WP_011159527.1 or WP_011159800.1 or WP_085977334.1

81. Phosphatidylethanolamine transport via ABC system (n-C14:0, periplasm)
   ATP [cytosol] + H2O [cytosol] + Phosphatidylethanolamine (ditetradecanoyl, n-C14:0) [cytosol] => ADP [cytosol] + H+ [cytosol] + Phosphate [cytosol] + Phosphatidylethanolamine (ditetradecanoyl, n-C14:0) [periplasm]
   Genes: WP_011156454.1 or WP_011159527.1 or WP_085977334.1

82. Phosphatidylethanolamine transport via ABC system (n-C14:1, periplasm)
   ATP [cytosol] + H2O [cytosol] + Phosphatidylethanolamine (ditetradec-7-enoyl, n-C14:1) [cytosol] => ADP [cytosol] + H+ [cytosol] + Phosphate [cytosol] + Phosphatidylethanolamine (ditetradec-7-enoyl, n-C14:1) [periplasm]
   Genes: WP_011156454.1 or WP_011159527.1 or WP_085977334.1

83. Phosphatidylethanolamine transport via ABC system (n-C16:0, periplasm)
   ATP [cytosol] + H2O [cytosol] + Phosphatidylethanolamine (dihexadecanoyl, n-C16:0) [cytosol] => ADP [cytosol] + H+ [cytosol] + Phosphate [cytosol] + Phosphatidylethanolamine (dihexadecanoyl, n-C16:0) [periplasm]
   Genes: WP_011156454.1 or WP_011159527.1 or WP_011159800.1 or WP_085977334.1

84. Phosphatidylethanolamine transport via ABC system (n-C16:1, periplasm)
   ATP [cytosol] + H2O [cytosol] + Phosphatidylethanolamine (dihexadec-9enoyl, n-C16:1) [cytosol] => ADP [cytosol] + H+ [cytosol] + Phosphate [cytosol] + Phosphatidylethanolamine (dihexadec-9enoyl, n-C16:1) [periplasm]
   Genes: WP_011156454.1 or WP_011159527.1 or WP_011159800.1 or WP_085977334.1

85. Phosphatidylethanolamine transport via ABC system (n-C18:0, periplasm)
   ATP [cytosol] + H2O [cytosol] + Phosphatidylethanolamine (dioctadecanoyl, n-C18:0) [cytosol] => ADP [cytosol] + H+ [cytosol] + Phosphate [cytosol] + Phosphatidylethanolamine (dioctadecanoyl, n-C18:0) [periplasm]
   Genes: WP_011156454.1 or WP_011159527.1 or WP_011159800.1 or WP_085977334.1

86. Phosphatidylethanolamine transport via ABC system (n-C18:1, periplasm)
   ATP [cytosol] + H2O [cytosol] + Phosphatidylethanolamine (dioctadec-11-enoyl, n-C18:1) [cytosol] => ADP [cytosol] + H+ [cytosol] + Phosphate [cytosol] + Phosphatidylethanolamine (dioctadec-11-enoyl, n-C18:1) [periplasm]
   Genes: WP_011156454.1 or WP_011159527.1 or WP_011159800.1 or WP_085977334.1

87. Phosphatidylglycerol transport via ABC system (n-C12:0, periplasm)
   ATP [cytosol] + H2O [cytosol] + Phosphatidylglycerol (didodecanoyl, n-C12:0) [cytosol] => ADP [cytosol] + H+ [cytosol] + Phosphate [cytosol] + Phosphatidylglycerol (didodecanoyl, n-C12:0) [periplasm]
   Genes: WP_011156454.1 or WP_011159527.1 or WP_085977334.1

88. Phosphatidylglycerol transport via ABC system (n-C14:0, periplasm)
   ATP [cytosol] + H2O [cytosol] + Phosphatidylglycerol (ditetradecanoyl, n-C14:0) [cytosol] => ADP [cytosol] + H+ [cytosol] + Phosphate [cytosol] + Phosphatidylglycerol (ditetradecanoyl, n-C14:0) [periplasm]
   Genes: WP_011156454.1 or WP_011159527.1 or WP_085977334.1

89. Phosphatidylglycerol transport via ABC system (n-C14:1, periplasm)
   ATP [cytosol] + H2O [cytosol] + Phosphatidylglycerol (ditetradec-7-enoyl, n-C14:1) [cytosol] => ADP [cytosol] + H+ [cytosol] + Phosphate [cytosol] + Phosphatidylglycerol (ditetradec-7-enoyl, n-C14:1) [periplasm]
   Genes: WP_011156454.1 or WP_011159527.1 or WP_085977334.1

90. Phosphatidylglycerol transport via ABC system (n-C16:0, periplasm)
   ATP [cytosol] + H2O [cytosol] + Phosphatidylglycerol (dihexadecanoyl, n-C16:0) [cytosol] => ADP [cytosol] + H+ [cytosol] + Phosphate [cytosol] + Phosphatidylglycerol (dihexadecanoyl, n-C16:0) [periplasm]
   Genes: WP_011156454.1 or WP_011159527.1 or WP_085977334.1

91. Phosphatidylglycerol transport via ABC system (n-C16:1, periplasm)
   ATP [cytosol] + H2O [cytosol] + Phosphatidylglycerol (dihexadec-9-enoyl, n-C16:1) [cytosol] => ADP [cytosol] + H+ [cytosol] + Phosphate [cytosol] + Phosphatidylglycerol (dihexadec-9-enoyl, n-C16:1) [periplasm]
   Genes: WP_011156454.1 or WP_011159527.1 or WP_085977334.1

92. Phosphatidylglycerol transport via ABC system (n-C18:0, periplasm)
   ATP [cytosol] + H2O [cytosol] + Phosphatidylglycerol (dioctadecanoyl, n-C18:0) [cytosol] => ADP [cytosol] + H+ [cytosol] + Phosphate [cytosol] + Phosphatidylglycerol (dioctadecanoyl, n-C18:0) [periplasm]
   Genes: WP_011156454.1 or WP_011159527.1 or WP_085977334.1

93. Phosphatidylglycerol transport via ABC system (n-C18:1, periplasm)
   ATP [cytosol] + H2O [cytosol] + Phosphatidylglycerol (dioctadec-11-enoyl, n-C18:1) [cytosol] => ADP [cytosol] + H+ [cytosol] + Phosphate [cytosol] + Phosphatidylglycerol (dioctadec-11-enoyl, n-C18:1) [periplasm]
   Genes: WP_011156454.1 or WP_011159527.1 or WP_085977334.1

94. Phosphatidylglycerophosphate transport via ABC system (n-C12:0, periplasm)
   ATP [cytosol] + H2O [cytosol] + Phosphatidylglycerophosphate (didodecanoyl, n-C12:0) [cytosol] => ADP [cytosol] + H+ [cytosol] + Phosphate [cytosol] + Phosphatidylglycerophosphate (didodecanoyl, n-C12:0) [periplasm]
   Genes: WP_011156454.1 or WP_011159527.1 or WP_011159800.1 or WP_085977334.1

95. Phosphatidylglycerophosphate transport via ABC system (n-C14:0, periplasm)
   ATP [cytosol] + H2O [cytosol] + Phosphatidylglycerophosphate (ditetradecanoyl, n-C14:0) [cytosol] => ADP [cytosol] + H+ [cytosol] + Phosphate [cytosol] + Phosphatidylglycerophosphate (ditetradecanoyl, n-C14:0) [periplasm]
   Genes: WP_011156454.1 or WP_011159527.1 or WP_085977334.1

96. Phosphatidylglycerophosphate transport via ABC system (n-C14:1, periplasm)
   ATP [cytosol] + H2O [cytosol] + Phosphatidylglycerophosphate (ditetradec-7-enoyl, n-C14:1) [cytosol] => ADP [cytosol] + H+ [cytosol] + Phosphate [cytosol] + Phosphatidylglycerophosphate (ditetradec-7-enoyl, n-C14:1) [periplasm]
   Genes: WP_011156454.1 or WP_011159527.1 or WP_085977334.1

97. Phosphatidylglycerophosphate transport via ABC system (n-C16:0, periplasm)
   ATP [cytosol] + H2O [cytosol] + Phosphatidylglycerophosphate (dihexadecanoyl, n-C16:0) [cytosol] => ADP [cytosol] + H+ [cytosol] + Phosphate [cytosol] + Phosphatidylglycerophosphate (dihexadecanoyl, n-C16:0) [periplasm]
   Genes: WP_011156454.1 or WP_011159527.1 or WP_011159800.1 or WP_085977334.1

98. Phosphatidylglycerophosphate transport via ABC system (n-C16:1, periplasm)
   ATP [cytosol] + H2O [cytosol] + Phosphatidylglycerophosphate (dihexadec-9-enoyl, n-C16:1) [cytosol] => ADP [cytosol] + H+ [cytosol] + Phosphate [cytosol] + Phosphatidylglycerophosphate (dihexadec-9-enoyl, n-C16:1) [periplasm]
   Genes: WP_011156454.1 or WP_011159527.1 or WP_011159800.1 or WP_085977334.1

99. Phosphatidylglycerophosphate transport via ABC system (n-C18:0, periplasm)
   ATP [cytosol] + H2O [cytosol] + Phosphatidylglycerophosphate (dioctadecanoyl, n-C18:0) [cytosol] => ADP [cytosol] + H+ [cytosol] + Phosphate [cytosol] + Phosphatidylglycerophosphate (dioctadecanoyl, n-C18:0) [periplasm]
   Genes: WP_011156454.1 or WP_011159527.1 or WP_011159800.1 or WP_085977334.1

100. Phosphatidylglycerophosphate transport via ABC system (n-C18:1, periplasm)
   ATP [cytosol] + H2O [cytosol] + Phosphatidylglycerophosphate (dioctadec-11-enoyl, n-C18:1) [cytosol] => ADP [cytosol] + H+ [cytosol] + Phosphate [cytosol] + Phosphatidylglycerophosphate (dioctadec-11-enoyl, n-C18:1) [periplasm]
   Genes: WP_011156454.1 or WP_011159527.1 or WP_011159800.1 or WP_085977334.1

101. Inorganic diphosphatase (one proton translocation) (periplasm), EC 3.6.1.1
   H2O [cytosol] + Diphosphate [cytosol] => 2 Phosphate [cytosol] + H+ [periplasm]
   Genes: WP_011158282.1

102. H+/Propionate symporter (periplasm)
   H+ [periplasm] + Propionate (n-C3:0) [periplasm] => H+ [cytosol] + Propionate (n-C3:0) [cytosol]

103. 3-phenylpropionate transport via proton symport, reversible (periplasm)
   H+ [periplasm] + Phenylpropanoate [periplasm] <=> H+ [cytosol] + Phenylpropanoate [cytosol]
   Genes: WP_011159501.1

104. L-proline transport via ABC system (periplasm)
   ATP [cytosol] + H2O [cytosol] + L-Proline [periplasm] => ADP [cytosol] + H+ [cytosol] + Phosphate [cytosol] + L-Proline [cytosol]
   Genes: WP_011158110.1 and WP_011158111.1 and WP_011158113.1 and WP_011158180.1

105. L-proline reversible transport via proton symport (periplasm)
   H+ [periplasm] + L-Proline [periplasm] <=> H+ [cytosol] + L-Proline [cytosol]
   Genes: WP_011156602.1

106. L-Prolinylglycine (Pro-Gly) transport via ABC system (periplasm)
   ATP [cytosol] + H2O [cytosol] + L-Prolinylglycine [periplasm] => ADP [cytosol] + H+ [cytosol] + Phosphate [cytosol] + L-Prolinylglycine [cytosol]
   Genes: (WP_011155672.1 and WP_011156258.1 and WP_011157011.1 and WP_011157880.1) or (WP_011155672.1 and WP_011156258.1 and WP_011157008.1 and WP_011157011.1 and WP_011157880.1) or (WP_011155672.1 and WP_011156258.1 and WP_011157008.1 and WP_011157011.1 and WP_011158196.1) or (WP_011155672.1 and WP_011157008.1 and WP_011158196.1 and WP_042440657.1 and WP_042441455.1)

107. Putrescine transport via ABC system (periplasm), EC 3.6.3.31
   ATP [cytosol] + H2O [cytosol] + Putrescine [periplasm] => ADP [cytosol] + H+ [cytosol] + Phosphate [cytosol] + Putrescine [cytosol]
   Genes: WP_011160182.1 or (WP_011157569.1 and WP_011159693.1 and WP_011159694.1 and WP_011159695.1) or (WP_011159693.1 and WP_011159694.1 and WP_011159695.1 and WP_042440842.1)

108. Shikimate transport in via proton symport (periplasm)
   H+ [periplasm] + Shikimate [periplasm] => H+ [cytosol] + Shikimate [cytosol]
   Genes: WP_011157895.1

109. Sulfite transport via ABC system (periplasm)
   ATP [cytosol] + H2O [cytosol] + Sulfite [periplasm] => ADP [cytosol] + H+ [cytosol] + Phosphate [cytosol] + Sulfite [cytosol]
   Genes: WP_011156314.1 and WP_011156315.1 and WP_011156316.1 and WP_011156317.1

110. Succinate transport via proton symport (2 H) (periplasm)
   2 H+ [periplasm] + Succinate [periplasm] => 2 H+ [cytosol] + Succinate [cytosol]
   Genes: WP_011157998.1

111. Sulfoacetate transport via ABC system (periplasm)
   ATP [cytosol] + H2O [cytosol] + Sulfoacetate [periplasm] => ADP [cytosol] + H+ [cytosol] + Phosphate [cytosol] + Sulfoacetate [cytosol]
   Genes: (WP_011158160.1 and WP_011158161.1 and WP_011158163.1) or (WP_011158160.1 and WP_011158161.1 and WP_011158168.1)

112. D Tartrate facilitated transport periplasm
   D-tartrate [periplasm] <=> D-tartrate [cytosol]

113. Taurine transport via ABC system (periplasm), EC 3.6.3.36
   ATP [cytosol] + H2O [cytosol] + Taurine [periplasm] => ADP [cytosol] + H+ [cytosol] + Phosphate [cytosol] + Taurine [cytosol]
   Genes: WP_011158158.1 and WP_011158160.1 and WP_011158161.1

114. L-threonine transport via ABC system (periplasm)
   ATP [cytosol] + H2O [cytosol] + L-Threonine [periplasm] => ADP [cytosol] + H+ [cytosol] + Phosphate [cytosol] + L-Threonine [cytosol]
   Genes: (WP_011156799.1 and WP_011159259.1 and WP_011159345.1 and WP_011159346.1 and WP_011159347.1) or (WP_011156799.1 and WP_011159344.1 and WP_011159345.1 and WP_011159346.1 and WP_011159347.1) or (WP_011156799.1 and WP_011159345.1 and WP_011159346.1 and WP_011159347.1 and WP_011159570.1) or (WP_011159344.1 and WP_011159345.1 and WP_011159346.1 and WP_011159347.1 and WP_011159569.1)

115. L-tyrosine reversible transport via proton symport (periplasm)
   H+ [periplasm] + L-Tyrosine [periplasm] <=> H+ [cytosol] + L-Tyrosine [cytosol]
   Genes: WP_011156101.1

116. UHBZ1t LPAREN pp RPAREN
   H+ [periplasm] + 4-Hydroxybenzoate [periplasm] <=> 4-Hydroxybenzoate [cytosol] + H+ [cytosol]

117. Urea transport via facilitate diffusion (periplasm)
   Urea [periplasm] <=> Urea [cytosol]

118. Uridine transport in via proton symport (periplasm)
   H+ [periplasm] + Uridine [periplasm] <=> H+ [cytosol] + Uridine [cytosol]

119. L-valine transport via ABC system (periplasm)
   ATP [cytosol] + H2O [cytosol] + L-Valine [periplasm] => ADP [cytosol] + H+ [cytosol] + Phosphate [cytosol] + L-Valine [cytosol]
   Genes: (WP_011158110.1 and WP_011158111.1 and WP_011158113.1 and WP_011158180.1) or (WP_011156799.1 and WP_011159259.1 and WP_011159345.1 and WP_011159346.1 and WP_011159347.1) or (WP_011156799.1 and WP_011159344.1 and WP_011159345.1 and WP_011159346.1 and WP_011159347.1) or (WP_011156799.1 and WP_011159345.1 and WP_011159346.1 and WP_011159347.1 and WP_011159570.1) or (WP_011159344.1 and WP_011159345.1 and WP_011159346.1 and WP_011159347.1 and WP_011159348.1) or (WP_011159344.1 and WP_011159345.1 and WP_011159346.1 and WP_011159347.1 and WP_011159569.1) or (WP_011159554.1 and WP_011159555.1 and WP_011159557.1 and WP_011159558.1 and WP_042441258.1)

120. L-arabinose transport via proton symport (periplasm)
   L-Arabinose [periplasm] + H+ [periplasm] <=> L-Arabinose [cytosol] + H+ [cytosol]

121. L-arabinose transport via proton antiport (periplasm)
   L-Arabinose [cytosol] + H+ [periplasm] => H+ [cytosol] + L-Arabinose [periplasm]
   Genes: WP_011158947.1

122. Arsenate reversible transport via symport (periplasm)
   H+ [periplasm] + Arsenate [periplasm] <=> Arsenate [cytosol] + H+ [cytosol]
   Genes: WP_011157834.1

123. Arsenate transporter via sodium antiport (periplasm)
   Arsenate [cytosol] + Sodium [periplasm] => Sodium [cytosol] + Arsenate [periplasm]
   Genes: WP_042441211.1

124. D-carnitine outward transport (H+ antiport)
   D-Carnitine [periplasm] + H+ [periplasm] <=> D-Carnitine [cytosol] + H+ [cytosol]
   Genes: WP_011156602.1

125. L-carnitine/D-carnitine antiporter (periplasm)
   D-Carnitine [cytosol] + L-Carnitine [periplasm] => L-Carnitine [cytosol] + D-Carnitine [periplasm]

126. Chromate transport via ABC system (periplasm)
   ATP [cytosol] + H2O [cytosol] + Chromate [periplasm] => ADP [cytosol] + H+ [cytosol] + Phosphate [cytosol] + Chromate [cytosol]
   Genes: WP_011156314.1 and WP_011156315.1 and WP_011156316.1 and WP_011156317.1

127. Chromate transport out via proton antiport (cytoplasm to periplasm)
   H+ [periplasm] + Chromate [cytosol] => H+ [cytosol] + Chromate [periplasm]
   Genes: WP_011159037.1 and WP_011159038.1

128. Lactose transport via proton aniport (periplasm)
   Lactose [cytosol] + H+ [periplasm] => H+ [cytosol] + Lactose [periplasm]
   Genes: WP_011158947.1

129. Lactose transport via proton symport (periplasm)
   H+ [periplasm] + Lactose [periplasm] <=> H+ [cytosol] + Lactose [cytosol]

130. Melibiose transport in via symport (periplasm)
   H+ [periplasm] + Melibiose [periplasm] => H+ [cytosol] + Melibiose [cytosol]

131. Melibiose transport in via antiport (periplasm)
   Melibiose [cytosol] + H+ [periplasm] => H+ [cytosol] + Melibiose [periplasm]
   Genes: WP_011158947.1

Subsystem: Transport, Inner Membrane